One subsystem of Pseudomonas_SEED_model (SystemsBioinformatics/pub-data), a genome-scale metabolic model of Pseudomonas putida KT2440: 4 reactions and 2 genes.
The model file names no subsystems; reactions are grouped by the subsystem or pathway that their identifiers have in BiGG, VMH, KEGG or MetaCyc, so a group may be only a fragment of its pathway.

- S-Adenosyl-L-methionine + (S)-Coclaurine ⇌ H+ + S-Adenosyl-homocysteine + (S)-N-Methylcoclaurine in the cytosol_0. S adenosyl L methionine S coclaurine N methyltransferase (EC 2.1.1.115, 2.1.1.140), encoded by PP_2545. PROTEIN_ASSOCIATION:PP_2545
- H+ + 2 O2 + Isocorypalmine ⇌ 2 H2O2 + Columbamine in the cytosol_0. S Tetrahydrocolumbamine oxigen oxidoreductase (EC 1.3.3.8), encoded by PP_2095. PROTEIN_ASSOCIATION:PP_2095
- H+ + 2 O2 + Tetrahydropalmatine ⇌ 2 H2O2 + Palmatine in the cytosol_0. tetrahydropalmatine oxygen oxidoreductase (EC 1.3.3.8), encoded by PP_2095. PROTEIN_ASSOCIATION:PP_2095
- H+ + 2 O2 + (S)-Canadine ⇌ 2 H2O2 + Berberine in the cytosol_0. S Tetrahydroberberine oxigen oxidoreductase (EC 1.3.3.8), encoded by PP_2095. PROTEIN_ASSOCIATION:PP_2095

Subsystem: Isoquinoline alkaloid biosynthesis